Fatty acid biosynthesis in an organism or community that the file does not name
Subsystem of MEint1091 (celawson87/reverseEcology), a genome-scale metabolic model of an organism or community that the file does not name. It holds 26 reactions and 34 genes.
The model file names no subsystems; reactions are grouped by the subsystem or pathway that their identifiers have in BiGG, VMH, KEGG or MetaCyc, so a group may be only a fragment of its pathway.

- NADH + H+ + (2E)-Hexadecenoyl-[acp] → NAD + hexadecanoyl-acp in the cytosol. Hexadecanoyl-[acyl-carrier protein]:malonyl-CoA (EC 1.3.1.9, 2.3.1.86), encoded by MEint1091_CDS_3173.
- hexadecanoyl-acp + CoA ⇌ Palmitoyl-CoA + ACP in the cytosol. hexadecanoyl-ACP:[acyl-carrier-protein] transferase, encoded by MEint1091_CDS_2364.
- ACP + Malonyl-CoA ⇌ Malonyl-acyl-carrierprotein- + CoA in the cytosol. malonyl-ACP:[acyl-carrier-protein] transferase (EC 2.3.1.39, 2.3.1.85, 2.3.1.86), encoded by MEint1091_CDS_2364.
- H+ + Malonyl-acyl-carrierprotein- + Butyryl-ACP → CO2 + 3-Oxohexanoyl-[acp] + ACP in the cytosol. butyryl-[acyl-carrier protein]:malonyl-[acyl-carrier-protein] (EC 2.3.1.179, 2.3.1.180, 2.3.1.41), encoded by (MEint1091_CDS_938 or MEint1091_CDS_2363) and (MEint1091_CDS_2767 or MEint1091_CDS_2360).
- NADP + D-3-Hydroxyhexanoyl-[acp] ⇌ 3-Oxohexanoyl-[acp] + H+ + NADPH in the cytosol. (3R)-3-Hydroxyhexanoyl-[acyl-carrier-protein]:NADP+ oxidoreductase (EC 1.1.1.100, 2.3.1.85, 2.3.1.86), encoded by MEint1091_CDS_3363 or MEint1091_CDS_2490 or MEint1091_CDS_3316 or MEint1091_CDS_2722 or MEint1091_CDS_2408 or MEint1091_CDS_2769 or MEint1091_CDS_1880 or MEint1091_CDS_2892 or MEint1091_CDS_2199 or MEint1091_CDS_3031 or MEint1091_CDS_3326 or MEint1091_CDS_2362 or MEint1091_CDS_2128.
- ACP + Acetyl-CoA ⇌ Acetyl-ACP + CoA in the cytosol. acetyl-CoA:[acyl-carrier-protein] S-acetyltransferase (EC 2.3.1.179, 2.3.1.180, 2.3.1.38), encoded by (MEint1091_CDS_938 or MEint1091_CDS_2363) and (MEint1091_CDS_2767 or MEint1091_CDS_2360).
- Acetyl-ACP + H+ + Malonyl-acyl-carrierprotein- → Acetoacetyl-ACP + CO2 + ACP in the cytosol. Acyl-[acyl-carrier-protein]:malonyl-[acyl-carrier-protein] (EC 2.3.1.179, 2.3.1.180, 2.3.1.41), encoded by (MEint1091_CDS_938 or MEint1091_CDS_2363) and (MEint1091_CDS_2767 or MEint1091_CDS_2360).
- NADP + (R)-3-Hydroxybutanoyl-[acyl-carrier protein] ⇌ Acetoacetyl-ACP + H+ + NADPH in the cytosol. (3R)-3-Hydroxybutanoyl-[acyl-carrier protein]:NADP+ oxidoreductase (EC 1.1.1.100, 2.3.1.85, 2.3.1.86), encoded by MEint1091_CDS_3363 or MEint1091_CDS_2490 or MEint1091_CDS_3316 or MEint1091_CDS_2722 or MEint1091_CDS_2408 or MEint1091_CDS_2769 or MEint1091_CDS_1880 or MEint1091_CDS_2892 or MEint1091_CDS_2199 or MEint1091_CDS_3031 or MEint1091_CDS_3326 or MEint1091_CDS_2362 or MEint1091_CDS_2128.
- Hexanoyl-ACP + H+ + Malonyl-acyl-carrierprotein- → 3-oxooctanoyl-acp + CO2 + ACP in the cytosol. hexanoyl-[acyl-carrier protein]:malonyl-[acyl-carrier-protein] (EC 2.3.1.179, 2.3.1.180, 2.3.1.41), encoded by (MEint1091_CDS_938 or MEint1091_CDS_2363) and (MEint1091_CDS_2767 or MEint1091_CDS_2360).
- (R)-3-Hydroxyoctanoyl-[acyl-carrier protein] + NADP ⇌ NADPH + H+ + 3-oxooctanoyl-acp in the cytosol. (3R)-3-Hydroxyoctanoyl-[acyl-carrier-protein]:NADP+ oxidoreductase (EC 1.1.1.100, 2.3.1.85, 2.3.1.86), encoded by MEint1091_CDS_3363 or MEint1091_CDS_2490 or MEint1091_CDS_3316 or MEint1091_CDS_2722 or MEint1091_CDS_2408 or MEint1091_CDS_2769 or MEint1091_CDS_1880 or MEint1091_CDS_2892 or MEint1091_CDS_2199 or MEint1091_CDS_3031 or MEint1091_CDS_3326 or MEint1091_CDS_2362 or MEint1091_CDS_2128.
- H+ + Malonyl-acyl-carrierprotein- + Dodecanoyl-ACP → CO2 + ACP + 3-oxotetradecanoyl-acp in the cytosol. dodecanoyl-[acyl-carrier-protein]:malonyl-[acyl-carrier-protein] (EC 2.3.1.179, 2.3.1.180, 2.3.1.41), encoded by (MEint1091_CDS_938 or MEint1091_CDS_2363) and (MEint1091_CDS_2767 or MEint1091_CDS_2360).
- HMA + NADP ⇌ NADPH + H+ + 3-oxotetradecanoyl-acp in the cytosol. (3R)-3-Hydroxytetradecanoyl-[acyl-carrier-protein]:NADP+ (EC 1.1.1.100, 2.3.1.85, 2.3.1.86), encoded by MEint1091_CDS_3363 or MEint1091_CDS_2490 or MEint1091_CDS_3316 or MEint1091_CDS_2722 or MEint1091_CDS_2408 or MEint1091_CDS_2769 or MEint1091_CDS_1880 or MEint1091_CDS_2892 or MEint1091_CDS_2199 or MEint1091_CDS_3031 or MEint1091_CDS_3326 or MEint1091_CDS_2362 or MEint1091_CDS_2128.
- H+ + Malonyl-acyl-carrierprotein- + Decanoyl-ACP → 3-oxododecanoyl-acp + CO2 + ACP in the cytosol. Decanoyl-[acyl-carrier protein]:malonyl-[acyl-carrier-protein] (EC 2.3.1.179, 2.3.1.180, 2.3.1.41), encoded by (MEint1091_CDS_938 or MEint1091_CDS_2363) and (MEint1091_CDS_2767 or MEint1091_CDS_2360).
- NADP + D-3-Hydroxydodecanoyl-[acp] ⇌ 3-oxododecanoyl-acp + H+ + NADPH in the cytosol. (3R)-3-Hydroxydodecanoyl-[acyl-carrier-protein]:NADP+ oxidoreductase (EC 1.1.1.100, 2.3.1.85, 2.3.1.86), encoded by MEint1091_CDS_3363 or MEint1091_CDS_2490 or MEint1091_CDS_3316 or MEint1091_CDS_2722 or MEint1091_CDS_2408 or MEint1091_CDS_2769 or MEint1091_CDS_1880 or MEint1091_CDS_2892 or MEint1091_CDS_2199 or MEint1091_CDS_3031 or MEint1091_CDS_3326 or MEint1091_CDS_2362 or MEint1091_CDS_2128.
- Myristoyl-ACP + H+ + Malonyl-acyl-carrierprotein- → CO2 + ACP + 3-oxohexadecanoyl-acp in the cytosol. Tetradecanoyl-[acyl-carrier protein]:malonyl-[acyl-carrier-protein] (EC 2.3.1.179, 2.3.1.180, 2.3.1.41), encoded by (MEint1091_CDS_938 or MEint1091_CDS_2363) and (MEint1091_CDS_2767 or MEint1091_CDS_2360).
- R-3-hydroxypalmitoyl-acyl-carrierprotein- + NADP ⇌ 3-oxohexadecanoyl-acp + H+ + NADPH in the cytosol. (3R)-3-Hydroxypalmitoyl-[acyl-carrier-protein]:NADP+ oxidoreductase (EC 1.1.1.100, 2.3.1.85, 2.3.1.86), encoded by MEint1091_CDS_3363 or MEint1091_CDS_2490 or MEint1091_CDS_3316 or MEint1091_CDS_2722 or MEint1091_CDS_2408 or MEint1091_CDS_2769 or MEint1091_CDS_1880 or MEint1091_CDS_2892 or MEint1091_CDS_2199 or MEint1091_CDS_3031 or MEint1091_CDS_3326 or MEint1091_CDS_2362 or MEint1091_CDS_2128.
- H+ + Malonyl-acyl-carrierprotein- + Octanoyl-ACP → 3-oxodecanoyl-acp + CO2 + ACP in the cytosol. Octanoyl-[acyl-carrier protein]:malonyl-[acyl-carrier-protein] (EC 2.3.1.179, 2.3.1.180, 2.3.1.41), encoded by (MEint1091_CDS_938 or MEint1091_CDS_2363) and (MEint1091_CDS_2767 or MEint1091_CDS_2360).
- NADP + (R)-3-Hydroxydecanoyl-[acyl-carrier protein] ⇌ H+ + 3-oxodecanoyl-acp + NADPH in the cytosol. (3R)-3-Hydroxydecanoyl-[acyl-carrier-protein]:NADP+ oxidoreductase (EC 1.1.1.100, 2.3.1.85, 2.3.1.86), encoded by MEint1091_CDS_3363 or MEint1091_CDS_2490 or MEint1091_CDS_3316 or MEint1091_CDS_2722 or MEint1091_CDS_2408 or MEint1091_CDS_2769 or MEint1091_CDS_1880 or MEint1091_CDS_2892 or MEint1091_CDS_2199 or MEint1091_CDS_3031 or MEint1091_CDS_3326 or MEint1091_CDS_2362 or MEint1091_CDS_2128.
- (2E)-Dodecenoyl-[acp] + NADH + H+ → Dodecanoyl-ACP + NAD in the cytosol. Dodecanoyl-[acyl-carrier protein]:malonyl-CoA (EC 1.3.1.9, 2.3.1.86), encoded by MEint1091_CDS_3173.
- H+ + But-2-enoyl-[acyl-carrier protein] + NADH → Butyryl-ACP + NAD in the cytosol. Butyryl-[acyl-carrier protein]:malonyl-CoA (EC 1.3.1.9, 2.3.1.86), encoded by MEint1091_CDS_3173.
- NADH + H+ + (2E)-Octenoyl-[acp] → NAD + Octanoyl-ACP in the cytosol. Octanoyl-[acyl-carrier protein]:malonyl-CoA (EC 1.3.1.9, 2.3.1.86), encoded by MEint1091_CDS_3173.
- (2E)-Tetradecenoyl-[acp] + NADH + H+ → NAD + Myristoyl-ACP in the cytosol. Tetradecanoyl-[acyl-carrier protein]:malonyl-CoA (EC 1.3.1.9, 2.3.1.86), encoded by MEint1091_CDS_3173.
- Acetyl-CoA + ATP + H2CO3 ⇌ Phosphate + H+ + ADP + Malonyl-CoA in the cytosol. Acetyl-CoA:carbon-dioxide ligase (ADP-forming) (EC 6.4.1.2), encoded by MEint1091_CDS_3235.
- NADH + H+ + (2E)-Hexenoyl-[acp] → NAD + Hexanoyl-ACP in the cytosol. Hexanoyl-[acyl-carrier protein]:malonyl-CoA (EC 1.3.1.9, 2.3.1.86), encoded by MEint1091_CDS_3173.
- Palmitate + H+ + ATP + CoA → PPi + Palmitoyl-CoA + AMP in the cytosol. Palmitate:CoA ligase (AMP-forming) (EC 6.2.1.3), encoded by MEint1091_CDS_2958 or MEint1091_CDS_2726 or MEint1091_CDS_2446 or MEint1091_CDS_908 or MEint1091_CDS_2724 or MEint1091_CDS_3238 or MEint1091_CDS_3243 or MEint1091_CDS_2719 or MEint1091_CDS_2414 or MEint1091_CDS_2329 or MEint1091_CDS_2748 or MEint1091_CDS_2144 or MEint1091_CDS_2432 or MEint1091_CDS_3522.
- NADH + (2E)-Decenoyl-[acp] + H+ → Decanoyl-ACP + NAD in the cytosol. Decanoyl-[acyl-carrier protein]:malonyl-CoA (EC 1.3.1.9, 2.3.1.86), encoded by MEint1091_CDS_3173.

Genes: MEint1091_CDS_3173, MEint1091_CDS_3363, MEint1091_CDS_2490, MEint1091_CDS_3316, MEint1091_CDS_2722, MEint1091_CDS_2408, MEint1091_CDS_2769, MEint1091_CDS_1880, MEint1091_CDS_2892, MEint1091_CDS_2199, MEint1091_CDS_3031, MEint1091_CDS_3326, MEint1091_CDS_2362, MEint1091_CDS_2128, MEint1091_CDS_938, MEint1091_CDS_2363, MEint1091_CDS_2767, MEint1091_CDS_2360, MEint1091_CDS_2364, MEint1091_CDS_3235, MEint1091_CDS_2958, MEint1091_CDS_2726, MEint1091_CDS_2446, MEint1091_CDS_908, MEint1091_CDS_2724, MEint1091_CDS_3238, MEint1091_CDS_3243, MEint1091_CDS_2719, MEint1091_CDS_2414, MEint1091_CDS_2329, MEint1091_CDS_2748, MEint1091_CDS_2144, MEint1091_CDS_2432, MEint1091_CDS_3522